Pyruvate metabolism in Staphylococcus aureus subsp aureus 120
Subsystem of AGORA2 Staphylococcus aureus subsp aureus 120, a genome-scale metabolic model of Staphylococcus aureus subsp aureus 120, version 2.01. It holds 22 reactions and 26 genes.

reaction | equation | compartment | EC | gene rule | PMID
AACGLYDH: aldehyde dehydrogenase (aminoacetaldehyde, nad[c]) | Aminoacetaldehyde + H2O + NAD+ <=> Glycine + 2 H+ + NADH | cytosol | 1.2.1.3 | B703_RS0104075 or B703_RS0113760 | -
ACTD: acetoin dehydrogenase | (R)-Acetoin + NAD+ => Diacetyl + H+ + NADH | cytosol | 1.1.1.5 | B703_RS0107980 | -
AKGS: 2-Oxogluterate synthase | CO2 + NADH + Succinyl-CoA => 2-Oxoglutarate + CoA + NAD+ | cytosol | 1.2.4.2, 1.8.1.4, 2.3.1.61 | B703_RS0112345 or B703_RS0112350 | -
ALCD19: alcohol dehydrogenase (glycerol) | D-Glyceraldehyde + H+ + NADH <=> Glycerol + NAD+ | cytosol | 1.1.1.1 | B703_RS0108090 or B703_RS0106600 | -
DHAPT: Dihydroxyacetone phosphotransferase | glycerone + Phosphoenolpyruvate => Dihydroxyacetone phosphate + Pyruvate | cytosol | 2.7.1.121 | B703_RS0106835 or B703_RS0106835 or B703_RS0106830 or B703_RS0106825 | -
LDH_D: D-Lactate Dehydrogenase | D-lactate + NAD+ <=> H+ + NADH + Pyruvate | cytosol | 1.1.1.28 | B703_RS0112880 or B703_RS0113070 | -
PFL: pyruvate formate lyase | CoA + Pyruvate => Acetyl-CoA + Formate | cytosol | 2.3.1.54 | B703_RS0108450 or B703_RS0108455 | -
ACALD: acetaldehyde dehydrogenase (acetylating) | Acetaldehyde + CoA + NAD+ <=> Acetyl-CoA + H+ + NADH | cytosol | 1.2.1.10 | B703_RS0108090 | -
ACCOACL: Acetyl-CoA:carbon-dioxide ligase (ADP-forming) | Acetyl-CoA + Carboxybiotin-carboxyl-carrier protein => Holocarboxylase (biotin covalent bound to Lys residue of apoC) + Malonyl-CoA | cytosol | 6.4.1.2 | B703_RS0113270 and B703_RS0113275 | -
PTAr: phosphotransacetylase | Acetyl-CoA + phosphate <=> Acetyl phosphate + CoA | cytosol | 2.3.1.8 | B703_RS0106480 | -
ACKr: acetate kinase | Acetate + ATP <=> Acetyl phosphate + ADP | cytosol | 2.7.2.1 | B703_RS0113330 | -
ACYP_2: acylphosphatase (2) | Acetyl phosphate + H2O => Acetate + H+ + phosphate | cytosol | 3.6.1.7 | B703_RS0112390 | -
POX: pyruvate oxidase | H2O + Pyruvate + Ubiquinone-8 => Acetate + CO2 + Ubiquinol-8 | cytosol | 1.2.2.2 | B703_RS0112985 or B703_RS0112985 | -
PYRDC: pyruvate decarboxylase | H+ + Pyruvate => Acetaldehyde + CO2 | cytosol | 4.1.1.1 | B703_RS0108285 | -
GLYOX: Hydroxyacylglutathione Hydrolase | H2O + (R)-S-lactoylglutathionate(1-) => Reduced glutathione + H+ + D-lactate | cytosol | 3.1.2.6 | B703_RS0102605 | -
D_LACD: D-Lactate dehydrogenase irreversible | 2 Ferricytochrome c + D-lactate => 2 Ferrocytochrome C + 2 H+ + Pyruvate | cytosol | 1.1.2.4, 1.1.2.5 | B703_RS0113070 or B703_RS0112880 | -
LDH_D2: D-lactate dehydrogenase | D-lactate + Ubiquinone-8 => Pyruvate + Ubiquinol-8 | cytosol | 1.1.2.4 | B703_RS0112880 or B703_RS0113070 | -
LCADi: Lactaldehyde Dehydrogenase | H2O + (S)-lactaldehyde + NAD+ => 2 H+ + L-lactate + NADH | cytosol | 1.2.1.22 | B703_RS0108185 | -
L_LACD: L-Lactate dehydrogenase, irreversible | 2 Ferricytochrome c + L-lactate => 2 Ferrocytochrome C + 2 H+ + Pyruvate | cytosol | - | B703_RS0108545 or B703_RS0112660 | -
L_LACD2: L-Lactate dehydrogenase (ubiquinone) | L-lactate + Ubiquinone-8 => Pyruvate + Ubiquinol-8 | cytosol | 1.1.2.3 | B703_RS0112660 or B703_RS0108545 | -
L_LACD3: L-Lactate dehydrogenase (menaquinone) | L-lactate + Menaquinone 8 => Menaquinol 8 + Pyruvate | cytosol | 1.1.2.3 | B703_RS0112660 or B703_RS0108545 | -
ME2: Malic Enzyme (NADP) | L-malate + NADP+ => CO2 + NADPH + Pyruvate | cytosol | 1.1.1.40 | B703_RS0113280 | -